Reactions with no subsystem in Ureaplasma parvum serovar 3 (strain ATCC 700970)
Subsystem of Path2Models BMID000000141293, a genome-scale metabolic model of Ureaplasma parvum serovar 3 (strain ATCC 700970). It holds 1 reaction.

reaction | equation | compartment | EC | gene rule | PMID
BIOMASS_REACTION | glycine + L-tyrosine zwitterion + L-aspartate(1-) + L-lysinium(1+) + L-threonine zwitterion + L-isoleucine zwitterion + L-leucine zwitterion + L-valine zwitterion + L-argininium(1+) + L-asparagine zwitterion + glutamate(1-) + L-glutamine zwitterion + L-proline + L-histidine zwitterion + L-alanine zwitterion + L-serine + L-cysteine zwitterion + L-methionine zwitterion + L-phenylalanine + L-tryptophan zwitterion + AMP + GMP(3-) + CMP + UMP(2-) + dAMP + dGMP(2-) + dCMP(2-) + dTMP + glycogen + ATP → ADP + phosphate + biomass | biomass | - | - | -